Xylene degradation in Thioflavicoccus mobilis 8321
Subsystem of Path2Models BMID000000142201, a genome-scale metabolic model of Thioflavicoccus mobilis 8321. It holds 3 reactions and 3 genes.
The model assigns no subsystems; reactions are grouped by the KEGG pathway of their KEGG reaction, so a group may be only a fragment of its pathway. Arrows are two-way because the pipeline did not curate directions.

- pyruvate + acetaldehyde ⇌ 4-hydroxy-2-oxopentanoate in the intracellular. 4-hydroxy-2-oxopentanoate pyruvate-lyase (acetaldehyde-forming) (EC 4.1.3.39), encoded by Thimo_1223.
- H(+) + NADH(2-) + dioxygen + p-cumate ⇌ cis-5,6-dihydroxy-4-isopropylcyclohexa-1,3-dienecarboxylate + NAD(+) in the intracellular. R05247 (EC 1.13.11.-, 1.14.12.-), encoded by Thimo_1125 or Thimo_2705.
- pyruvate + propanal ⇌ 4-hydroxy-2-oxohexanoate in the intracellular. R05298 (EC 4.1.3.-, 4.1.3.39), encoded by Thimo_1223.

Genes: Thimo_1223, Thimo_1125, Thimo_2705